2015_08_10_model (marichards/methanococcus): genome-scale metabolic model of an organism or community that the file does not name
File 2015_08_10_model.mat in the GitHub repository marichards/methanococcus.
M_maripaludis_probanno.xml

The model has 694 reactions, 710 metabolites and 535 genes. Metabolites by compartment: cytosol 657, extracellular space 53.

Subsystems (reactions, genes):
- Exchange: 55, 0
- Transport: 54, 71
- Reactions with no subsystem: 40, 30
- Glycerolipid and Glycerophospholipid Metabolism (Bacteria): 30, 5
- Coenzyme B12 Biosynthesis: 27, 19
- Protein Degradation: 19, 2
- Coenzyme B Biosynthesis: 17, 4
- Tetrahydromethanopterin Biosynthesis: 16, 7
- Methanogenesis: 14, 100
- Amino Acid Biosynthesis: 13, 10
- Fatty Acid Biosynthesis: 13, 1
- Archaellin Synthesis: 13, 14
- De Novo Purine Biosynthesis: 12, 12
- Glycolysis and Gluconeogenesis: 12, 9
- Methionine Biosynthesis: 10, 7
- Histidine Biosynthesis: 10, 12
- Teichoic and Lipoteichoic Acids Biosynthesis: 10, 1
- Unsaturated Fatty Acid Biosynthesis; Biotin Biosynthesis: 10, 1
- Arginine Biosynthesis: 9, 8
- Chorismate Synthesis: 9, 8
- NAD/NADP Cofactor Biosynthesis: 9, 6
- Purine Conversions: 9, 6
- Coenzyme A Biosynthesis: 9, 7
- Pyrimidine Conversions: 9, 7
- Coenzyme F420 Biosynthesis: 9, 7
- Methylglyoxal Metabolism: 9, 3
- Riboflavin, FMN, and FAD Metabolism: 8, 4
- Branched Chain Amino Acid Biosynthesis: 8, 6
- Heme and Siroheme Biosynthesis: 8, 9
- Tryptophan Synthesis: 8, 7
- Purine Conversions; Pyrimidine Conversions: 8, 1
- De Novo Pyrimidine Synthesis: 7, 11
- Lysine Biosynthesis DAP Pathway: 7, 6
- Menaquinone and Phylloquinone Biosynthesis: 7, 0
- Methanofuran Biosynthesis: 7, 6
- Peptidoglycan Biosynthesis: 6, 4
- Folate Biosynthesis: 6, 2
- Thiamin Biosynthesis: 6, 4
- Isoprenoid Biosynthesis; Archaeal Lipids: 6, 4
- Coenzyme M Biosynthesis: 5, 5
- Coenzyme A Biosynthesis; Branched Chain Amino Acid Biosynthesis: 5, 2
- Coenzyme F430 Biosynthesis: 5, 0
- Pentose Phosphate Pathway: 4, 4
- Ribonucleotide Reduction: 4, 1
- Methionine Salvage: 4, 4
- Biotin Biosynthesis: 4, 4
- TCA Cycle: 4, 9
- Polyprenyl Diphosphate Biosynthesis: 4, 1
- Glutamine/Glutamate/Aspartate/Asparagine Biosynthesis: 3, 5
- Archaeal Lipids: 3, 1
- Protein Acetylation and Deacetylation in Bacteria: 3, 1
- Sialic Acid Metabolism: 3, 3
- Ubiquionine Biosynthesis: 3, 2
- Pyruvate Metabolism II: Acetyl-CoA, Acetogenesis from Pyruvate: 3, 2
- Polyamine Metabolism: 2, 2
- Threonine and Homoserine Biosynthesis: 2, 1
- N-Linked Glycosylation in Bacteria: 2, 1
- Phenylalanine and Tyrosine Branches from Chorismate: 2, 3
- Branched Chain Amino Acid Degradation Regulons: 2, 2
- Sulfate Assimilation: 2, 2
- dTDP-Rhamnose Synthesis: 2, 2
- Threonine Degradation; Glycine Biosynthesis: 2, 0
- KDO2-Lipid A Biosynthesis: 2, 2
- Glutathione Biosynthesis: 2, 2
- Glycolysis: 2, 1
- Glycolate, Glyoxylate Interconversions: 2, 0
- Exchange and demand reactions: 2, 0
- Protocatechuate branch of beta-ketoadipate pathway: 1, 2
- Glyoxylate Bypass: 1, 1
- Lysine Degradation: 1, 1
- Serine Biosynthesis: 1, 2
- Selenocysteine Metabolism: 1, 1
- Creatine and Creatinine Degradation: 1, 1
- Ribosome LSU (Bacteria): 1, 18
- Acetoin, Butanediol Metabolism: 1, 1
- Formaldehyde Assimilation: Ribulose Monophosphate Pathway: 1, 1
- DNA-Replication: 1, 7
- Alanine Biosynthesis: 1, 1
- Folate Biosynthesis; Pentose Phosphate Pathway: 1, 1
- Valine, Leucine, and Isoleucine Biosynthesis: 1, 1
- Pyridoxin(Vitamin B6) Biosynthesis: 1, 2
- tRNA Modification (Bacteria); rRNA Modification (Bacteria): 1, 1
- Glycine Reductase, Sarcosine Reductase, and Betaine Reductase: 1, 2
- Branched Chain Amino Acid Biosynthesis; Acetoin, Butanediol Metabolism: 1, 2
- tRNA Modification (Bacteria): 1, 2
- Nitrogen Fixation: 1, 6
- Methionine Degradation: 1, 2
- Pyruvate Alanine Serine Interconversions: 1, 1
- Sphingolipid Biosynthesis; Biotin Biosynthesis: 1, 1
- Pentose Phosphate Pathway; De Novo Purine Biosynthesis: 1, 1
- Pyruvate:Ferredoxin Oxidoreductase: 1, 6
- Sucrose Metabolism; Teichuronic Acid Biosynthesis: 1, 1
- tRNA Aminoacylation; Heme and Siroheme Biosynthesis: 1, 1
- cAMP Signaling in Bacteria; Purine Conversions: 1, 2
- Folate Biosynthesis; Tryptophan Synthesis: 1, 1
- L-Fucose Utilization: 1, 1
- HMG CoA Synthesis: 1, 1
- Histidine Biosynthesis; Purine Conversions: 1, 1
- cAMP Signaling in Bacteria: 1, 2
- Methionine Biosynthesis/Degradation: 1, 1
- Lysine Biosynthesis DAP Pathway; Threonine and Homoserine Biosynthesis: 1, 1
- Branched Chain Amino Acid Synthesis; Acetoin, Butanediol Metabolism: 1, 2
- Peptidoglycan Biosynthesis; Amino Acid Biosynthesis: 1, 1
- Glycolysis and Gluconeogenesis; Theronine and Homoserine Biosynthesis: 1, 3
- Glycogen Metabolism: 1, 1
- Thioredoxin-disulfide Reductase; Pyrimidine Conversions: 1, 1
- Sucrose Metabolism: 1, 1
- Peptide Methionine Sufoxide Reductase: 1, 1
- Lysine Biosynthesis; Threonine and Homoserine Biosynthesis: 1, 1
- Glycine and Serine Utilization: 1, 1
- Isoprenoid Biosynthesis: 1, 1
- Mannose Metabolism: 1, 2
- Succinate Dehydrogenase: 1, 2
- Coenzyme B12 Synthesis: 1, 1
- Glycine and Serine Utilization; Serine Biosynthesis: 1, 2
- HPr Catabolite Repression System: 1, 1
- Polyamine Metabnolism; Arginine and Ornithine Degradation: 1, 1
- Non-Growth Associated Maintenance: 1, 0
- Hydroxyaromatic Decarboxylase Family: 1, 2
- Glycine and Serine Utilization; Serine Biosynthesis; Pyridoxin Biosynthesis: 1, 1
- Glutathione: Biosynthesis and gamma-Glutamyl Cycle: 1, 0
- Chorismate Synthesis; Phenylalanine Synthesis: 1, 0
- CO2 Uptake, Carboxysome: 1, 2
- LOS Core Oligosaccharide Biosynthesis: 1, 3
- Inorganic Sulfur Assimilation: 1, 0
- Glycine and Serine Utilization; Threonine Degradation; Glycine Biosynthesis: 1, 1
- Polyamine Metabolism; Arginine and Ornithine Degradation: 1, 0
- Glutathione: Redox Cycle: 1, 1
- LOS core oligosaccharide biosynthesis: 1, 1
- Triacylglycerol Metabolism: 1, 1
- Coenzyme B12 Biosynthesis; Heme and Siroheme Biosynthesis: 1, 1
- Threonine Degradation; Arginine and Ornithine Degradation: 1, 0
- Pyruvate Metabolism I: Anaplerotic Reactions, PEP: 1, 2
- Cysteine Biosynthesis: 1, 1
- Formate Hydrogenase: 1, 1
- Arginine and Ornithine Degradation: 1, 1
- Tryptophan Catabolism; Pyruvate Metabolism II: Acetyl-CoA, Acetogenesis from Pyruvate: 1, 1
- Sulfur Assimilation: 1, 0
- Serine-Glyoxylate Cycle: 1, 0

Biomass reaction GramNegativeBiomass auto biomass: 0.246697 L-Arginine [cytosol] + 0.00309647 CoA [cytosol] + 0.127801 L-Methionine [cytosol] + 35.5403 H2O [cytosol] + 0.427934 L-Alanine [cytosol] + 0.211073 L-Threonine [cytosol] + 0.00309647 NADP [cytosol] + 0.00309647 Mg [cytosol] + 0.00309647 NAD [cytosol] + 0.00309647 Riboflavin [cytosol] + 40.1102 ATP [cytosol] + 0.200831 L-Aspartate [cytosol] + 0.50987 Glycine [cytosol] + 0.285438 L-Lysine [cytosol] + 0.179456 L-Serine [cytosol] + 0.00309647 Siroheme [cytosol] + 0.00309647 Fe2 [cytosol] + 0.0841036 CTP [cytosol] + 0.135407 GTP [cytosol] + 0.00309647 Putrescine [cytosol] + 0.00309647 Spermidine [cytosol] + 0.219088 L-Glutamate [cytosol] + 0.219088 L-Glutamine [cytosol] + 0.0214393 dATP [cytosol] + 0.0761465 L-Cysteine [cytosol] + 0.0214393 TTP [cytosol] + 0.375389 L-Leucine [cytosol] + 0.00309647 K [cytosol] + 0.00309647 S-Adenosyl-L-methionine [cytosol] + Protein_biosynthesis [cytosol] + 0.0908319 UTP [cytosol] + 0.120677 L-Tyrosine [cytosol] + DNA_replication [cytosol] + 0.00309647 Co2 [cytosol] + 0.200831 L-Asparagine [cytosol] + 0.0030965 H4MPT [cytosol] + 0.0030965 CoM [cytosol] + 0.00309647 FAD [cytosol] + 0.0472019 L-Tryptophan [cytosol] + 0.0106076 dCTP [cytosol] + 0.00309647 Pyridoxal_phosphate [cytosol] + 0.184355 L-Proline [cytosol] + 0.00309647 TPP [cytosol] + 0.0030965 HTP [cytosol] + 0.0030965 Methanofuran [cytosol] + RNA_transcription [cytosol] + 0.0030965 Coenzyme_F420 [cytosol] + 0.241799 L-Isoleucine [cytosol] + 0.154519 L-Phenylalanine [cytosol] + 0.0106076 dGTP [cytosol] + 0.0792636 L-Histidine [cytosol] + 0.00309647 Cl- [cytosol] + 0.352233 L-Valine [cytosol] + 0.00309647 fe3 [cytosol] + 0.00309647 GSH [cytosol] + 0.00309647 Ca2 [cytosol] + 0.00309647 Calomide [cytosol] + 0.00309647 ACP [cytosol] + 0.0030965 Factor_430 [cytosol] + 0.0030965 Coenzyme_F420-3 [cytosol] + 0.0030965 Molybdenum [cytosol] + 0.0030965 Archaellin [extracellular space] + 0.0030965 Selenoprotein [cytosol] => 40 H [cytosol] + 39.9969 Phosphate [cytosol] + 40 ADP [cytosol] + 0.484612 PPi [cytosol] + 0.00309647 Dimethylbenzimidazole [cytosol] + 0.00309647 apo-ACP [cytosol] + Biomass [cytosol] + 0.00309647 Cobinamide [cytosol]